Phenylalanine metabolism in Streptomyces lydicus
Subsystem of KBase model GCF_001729485.1, a genome-scale metabolic model of Streptomyces lydicus. It holds 9 reactions and 17 genes.
The model file names no subsystems; reactions are grouped by the subsystem or pathway that their identifiers have in BiGG, VMH, KEGG or MetaCyc, so a group may be only a fragment of its pathway.

reaction | equation | compartment | EC | gene rule | PMID
2-phenylacetamide amidohydrolase | H2O + H+ + 2-Phenylacetamide ⇌ NH3 + PACT | cytosol | 3.5.1.4 | SL103_RS14865 and SL103_RS24490 | -
Phenylacetate:CoA ligase | ATP + CoA + PACT → PPi + AMP + 2 H+ + Phenylacetyl-CoA | cytosol | 6.2.1.30 | SL103_RS13390 | -
3-phenylpropanoate,NADH:oxygen oxidoreductase (2,3-hydroxylating) | NADH + O2 + H+ + Phenylpropanoate → NAD + cis-3-(3-carboxyethyl)-3,5-cyclohexadiene-1,2-diol | cytosol | 1.14.12.19 | SL103_RS13615 | -
L-phenylalanine carboxy-lyase (phenylethylamine-forming) | L-Phenylalanine + H+ → CO2 + Phenethylamine | cytosol | 4.1.1.28, 4.1.1.53 | SL103_RS05030 | -
(S)-3-hydroxyacyl-CoA:NAD+ oxidoreductase | NAD + 4 H+ + (3S)-3-Hydroxyadipyl-CoA ⇌ NADH + 3-Oxoadipyl-CoA | cytosol | 1.1.1.157, 1.1.1.35 | SL103_RS26175 and SL103_RS11550 and SL103_RS29015 and SL103_RS23785 and SL103_RS24350 and SL103_RS23430 | -
4-hydroxy-2-oxopentanoate pyruvate-lyase (acetaldehyde-forming) | Pyruvate + Acetaldehyde ⇌ 4-Hydroxy-2-oxovalerate | cytosol | 4.1.3.39 | SL103_RS24885 | -
2-oxopent-4-enoate hydratase | H2O + Oxopent-4-enoate → 4-Hydroxy-2-oxovalerate | cytosol | 4.2.1.80 | SL103_RS24895 | -
L-Phenylalanine:2-oxoglutarate aminotransferase | 2-Oxoglutarate + L-Phenylalanine ⇌ L-Glutamate + Phenylpyruvate | cytosol | 2.6.1.1, 2.6.1.5, 2.6.1.57 | SL103_RS35330 and SL103_RS09010 | -
Phenylpyruvate:oxygen oxidoreductase (hydroxylating,decarboxylating) | O2 + Phenylpyruvate → CO2 + 2-Hydroxyphenylacetate | cytosol | 1.13.11.27 | SL103_RS26560 and SL103_RS04680 | -

Genes: SL103_RS14865, SL103_RS24490, SL103_RS26560, SL103_RS04680, SL103_RS13615, SL103_RS13390, SL103_RS05030, SL103_RS26175, SL103_RS11550, SL103_RS29015, SL103_RS23785, SL103_RS24350, SL103_RS23430, SL103_RS24885, SL103_RS24895, SL103_RS35330, SL103_RS09010